Cardiolipin Biosynthesis CL(16:1(9Z)/16:0/16:1(9Z)/16:1(9Z)) (SMP0027491, PW028368)

Organism: Homo sapiens
Category: Metabolic

Summary:
Cardiolipin (CL) is an important component of the inner mitochondrial membrane where it constitutes about 20% of the total lipid composition. It is essential for the optimal function of numerous enzymes that are involved in mitochondrial energy metabolism. (Wikipedia) Cardiolipin biosynthesis occurs mainly in the mitochondria, but there also exists an alternative synthesis route for CDP-diacylglycerol that takes place in the endoplasmic reticulum. This second route may supplement this pathway. All membrane-localized enzymes are coloured dark green in the image. First, dihydroxyacetone phosphate (or glycerone phosphate) from glycolysis is used by the cytosolic enzyme glycerol-3-phosphate dehydrogenase [NAD(+)] to synthesize sn-glycerol 3-phosphate. Second, the mitochondrial outer membrane enzyme glycerol-3-phosphate acyltransferase esterifies an acyl-group to the sn-1 position of sn-glycerol 3-phosphate to form 1-acyl-sn-glycerol 3-phosphate (lysophosphatidic acid or LPA). Third, the enzyme 1-acyl-sn-glycerol-3-phosphate acyltransferase converts LPA into phosphatidic acid (PA or 1,2-diacyl-sn-glycerol 3-phosphate) by esterifying an acyl-group to the sn-2 position of the glycerol backbone. PA is then transferred to the inner mitochondrial membrane to continue cardiolipin synthesis. Fourth, magnesium-dependent phosphatidate cytidylyltransferase catalyzes the conversion of PA into CDP-diacylglycerol. Fifth, CDP-diacylglycerol--glycerol-3-phosphate 3-phosphatidyltransferase synthesizes phosphatidylglycerophosphate (PGP). Sixth, phosphatidylglycerophosphatase and protein-tyrosine phosphatase dephosphorylates PGP to form phosphatidylglycerol (PG). Last, cardiolipin synthase catalyzes the synthesis of cardiolipin by transferring a phosphatidyl group from a second CDP-diacylglycerol to PG. It requires a divalent metal cation cofactor.

Reactions and transport:
1. NADH + Dihydroxyacetone phosphate + Hydrogen Ion => NAD + Glycerol 3-phosphate; enzyme: Glycerol-3-phosphate dehydrogenase [NAD(+)], cytoplasmic (GPD1)
2. Palmitoleyl-CoA + Glycerol 3-phosphate => Coenzyme A + LPA(16:1(9Z)/0:0); enzyme: Glycerol-3-phosphate acyltransferase 1, mitochondrial (GPAM)
3. LPA(16:1(9Z)/0:0) + Palmityl-CoA => Coenzyme A + PA(16:1(9Z)/16:0); enzyme: 1-acyl-sn-glycerol-3-phosphate acyltransferase epsilon (AGPAT5)
4. Cytidine triphosphate + PA(16:1(9Z)/16:0) => CDP-DG(16:1(9Z)/16:0) + Pyrophosphate; enzyme: Phosphatidate cytidylyltransferase 2 (CDS2); EC 2.7.7.41
5. CDP-DG(16:1(9Z)/16:0) + Glycerol 3-phosphate => Cytidine monophosphate + PGP(16:1(9Z)/16:0); enzyme: CDP-diacylglycerol--glycerol-3-phosphate 3-phosphatidyltransferase, mitochondrial (PGS1); EC 2.7.8.5
6. PGP(16:1(9Z)/16:0) + Water => PG(16:1(9Z)/16:0) + Phosphate; enzyme: Phosphatidylglycerophosphatase and protein-tyrosine phosphatase 1 (PTPMT1)
7. PG(16:1(9Z)/16:0) + CDP-DG(16:1(9Z)/16:1(9Z)) => Cytidine monophosphate + CL(16:1(9Z)/16:0/16:1(9Z)/16:1(9Z)); enzyme: Cardiolipin synthase (CRLS1)

Linked pathways:
Glycolysis via Dihydroxyacetone phosphate

Proteins:
Phosphatidate cytidylyltransferase 2 (CDS2, O95674); Cardiolipin synthase (CRLS1, Q9UJA2); CDP-diacylglycerol--glycerol-3-phosphate 3-phosphatidyltransferase, mitochondrial (PGS1, Q32NB8); Glycerol-3-phosphate acyltransferase 1, mitochondrial (GPAM, Q9HCL2); Glycerol-3-phosphate dehydrogenase [NAD(+)], cytoplasmic (GPD1, P21695); Phosphatidylglycerophosphatase and protein-tyrosine phosphatase 1 (PTPMT1, Q8WUK0); 1-acyl-sn-glycerol-3-phosphate acyltransferase epsilon (AGPAT5, Q9NUQ2)

Metabolites:
CDP-DG(16:1(9Z)/16:0); CDP-DG(16:1(9Z)/16:1(9Z)); CL(16:1(9Z)/16:0/16:1(9Z)/16:1(9Z)); Coenzyme A; Cytidine monophosphate; Cytidine triphosphate; Dihydroxyacetone phosphate; Glycerol 3-phosphate; Hydrogen Ion; LPA(16:1(9Z)/0:0); NAD; NADH; PA(16:1(9Z)/16:0); PG(16:1(9Z)/16:0); PGP(16:1(9Z)/16:0); Palmitoleyl-CoA; Palmityl-CoA; Phosphate; Pyrophosphate; Water

References:
PMID 16678169, PMID 21173190, PMID 22409430, PMID 18238778, PMID 16460752, PMID 24549054, PMID 7772607, PMID 14702039, PMID 17974005